Pathway: Metabolic pathways - Mariniblastus fucicola (part 6 of 7)
KEGG pathway mff01100
Organism: Mariniblastus fucicola (Prokaryotes > Bacteria > Planctomycetota > Mariniblastus)
The steps and any description are KEGG's general ones. This genome's genes are matched to them by orthology.

Further reactions:
  Isoquercitrin <=> Rutin. Rutin + H2O <=> Isoquercitrin + beta-L-Rhamnose (R13063, EC 3.2.1.40). Catalysed by alpha-L-rhamnosidase: MFFC18_27720, MFFC18_27890.
  4-Coumaryl alcohol <=> p-Hydroxyphenyl lignin (R04007, EC 1.11.1.21). Catalysed by catalase-peroxidase: katG_1, katG_2.
  Coniferyl alcohol <=> Guaiacyl lignin (R02596, EC 1.11.1.21). Catalysed by catalase-peroxidase: katG_1, katG_2.
  Sinapyl alcohol <=> Syringyl lignin (R03919, EC 1.11.1.21). Catalysed by catalase-peroxidase: katG_1, katG_2.
  Itaconate <=> Itaconyl-CoA. ATP + Itaconate + CoA <=> ADP + Orthophosphate + Itaconyl-CoA (R02404, EC 6.2.1.5). Catalysed by succinyl-CoA synthetase alpha subunit: sucD; succinyl-CoA synthetase beta subunit: sucC.
  2-Aminomuconate <=> gamma-Oxalocrotonate. 2-Aminomuconate + H2O <=> gamma-Oxalocrotonate + Ammonia (R03887, EC 3.5.99.5). Catalysed by 2-aminomuconate deaminase: amnD (MFFC18_36450).
  D-Fructose 6-phosphate <=> D-Fructose 1,6-bisphosphate. Diphosphate + D-Fructose 6-phosphate <=> Orthophosphate + D-Fructose 1,6-bisphosphate (R00764, EC 2.7.1.90). Catalysed by ATP-dependent phosphofructokinase / diphosphate-dependent phosphofructokinase: pfkA, pfp.
  Guanosine 3'-diphosphate 5'-triphosphate <=> Guanosine 3',5'-bis(diphosphate). Guanosine 3'-diphosphate 5'-triphosphate + H2O <=> Guanosine 3',5'-bis(diphosphate) + Orthophosphate (R03409, EC 3.6.1.11, 3.6.1.40). Catalysed by exopolyphosphatase / guanosine-5'-triphosphate,3'-diphosphate pyrophosphatase: ppx (MFFC18_24870).
  GDP <=> GTP. GTP + Pyruvate <=> GDP + Phosphoenolpyruvate (R00430, EC 2.7.1.40). Catalysed by pyruvate kinase: pyk.
  GTP <=> 3',5'-Cyclic GMP. GTP <=> 3',5'-Cyclic GMP + Diphosphate (R00434, EC 4.6.1.1). Catalysed by adenylate cyclase: cyaA_1 (MFFC18_10110), cyaA_2 (MFFC18_13080); adenylate cyclase, class 2: MFFC18_39790.
  Guanine <=> GMP. GMP + Diphosphate <=> Guanine + 5-Phospho-alpha-D-ribose 1-diphosphate (R01229, EC 2.4.2.8). Catalysed by hypoxanthine phosphoribosyltransferase: hpt (MFFC18_04320).
  Xanthine <=> Xanthosine 5'-phosphate. Xanthosine 5'-phosphate + Diphosphate <=> Xanthine + 5-Phospho-alpha-D-ribose 1-diphosphate (R02142, EC 2.4.2.8). Catalysed by hypoxanthine phosphoribosyltransferase: hpt.
  Xanthosine 5'-phosphate <=> Xanthosine. Xanthosine 5'-phosphate + H2O <=> Xanthosine + Orthophosphate (R02719, EC 3.1.3.5). Catalysed by 5'/3'-nucleotidase: surE_1, surE_2.
  Xanthosine <=> Xanthine. Xanthosine + Orthophosphate <=> Xanthine + alpha-D-Ribose 1-phosphate (R02297, EC 2.4.2.1). Catalysed by purine-nucleoside phosphorylase: punA_1, punA_2.
  dGTP <=> dGMP. dGTP + H2O <=> dGMP + Diphosphate (R01855, EC 3.6.1.-). Catalysed by XTP/dITP diphosphohydrolase: MFFC18_17910.
  dGTP <=> Deoxyguanosine. dGTP + H2O <=> Deoxyguanosine + Triphosphate (R01856, EC 3.1.5.1). Catalysed by dGTPase: dgt (MFFC18_46670).
  Deoxyguanosine <=> dGMP. dGMP + H2O <=> Deoxyguanosine + Orthophosphate (R01968, EC 3.1.3.5). Catalysed by 5'/3'-nucleotidase: surE_1, surE_2.
  Deoxyguanosine <=> Guanine. Deoxyguanosine + Orthophosphate <=> Guanine + 2-Deoxy-D-ribose 1-phosphate (R01969, EC 2.4.2.1). Catalysed by purine-nucleoside phosphorylase: punA_1, punA_2.
  Dihydrofolate <=> Folate. Dihydrofolate + NAD+ <=> Folate + NADH + H+ (R02235, EC 1.5.1.3). Catalysed by dihydrofolate reductase: dfrA.
  Folate <=> Tetrahydrofolate. Tetrahydrofolate + 2 NAD+ <=> Folate + 2 NADH + 2 H+ (R00937, EC 1.5.1.3). Catalysed by dihydrofolate reductase: dfrA.
  Tetrahydrofolate <=> 10-Formyltetrahydrofolate. 10-Formyltetrahydrofolate + H2O <=> Formate + Tetrahydrofolate (R00944, EC 3.5.1.10). Catalysed by formyltetrahydrofolate deformylase: purU (MFFC18_37800).
  Tetrahydrofolate <=> 10-Formyltetrahydrofolate. L-Methionyl-tRNA + 10-Formyltetrahydrofolate <=> Tetrahydrofolate + N-Formylmethionyl-tRNA (R03940, EC 2.1.2.9). Catalysed by methionyl-tRNA formyltransferase: fmt (MFFC18_00340), arnA (MFFC18_01590).
  Tetrahydrofolate <=> 5,10-Methenyltetrahydrofolate. 5'-Phosphoribosylglycinamide + 5,10-Methenyltetrahydrofolate + H2O <=> 5'-Phosphoribosyl-N-formylglycinamide + Tetrahydrofolate (R04326, EC 2.1.2.2). Catalysed by phosphoribosylglycinamide formyltransferase 1: purN.
  Folate <=> Tetrahydrofolate. Tetrahydrofolate + 2 NADP+ <=> Folate + 2 NADPH + 2 H+ (R00940, EC 1.5.1.3). Catalysed by dihydrofolate reductase: dfrA.
  Dihydrofolate <=> Folate. Dihydrofolate + NADP+ <=> Folate + NADPH + H+ (R02236, EC 1.5.1.3). Catalysed by dihydrofolate reductase: dfrA.
  L-Methionine <=> Methanethiol. O-Acetyl-L-homoserine + Methanethiol <=> L-Methionine + Acetate (R00651, EC 2.5.1.49). Catalysed by O-acetylhomoserine (thiol)-lyase: mdeA_1 (MFFC18_11950).
  Methanethiol <=> Hydrogen sulfide. Methanethiol + Oxygen + H2O <=> Hydrogen sulfide + Formaldehyde + Hydrogen peroxide (R01851, EC 1.8.3.4). Catalysed by methanethiol oxidase: MFFC18_30610.
  Thiosulfate <=> Sulfite. Thiosulfate + Cyanide ion <=> Sulfite + Thiocyanate (R01931, EC 2.8.1.1). Catalysed by thiosulfate/3-mercaptopyruvate sulfurtransferase: sseA.
  AMP <=> Adenine. AMP + H2O <=> Adenine + D-Ribose 5-phosphate (R00182, EC 3.2.2.4). Catalysed by AMP nucleosidase: amn (MFFC18_32170).
  Adenosine <=> Adenine. Adenosine + Orthophosphate <=> Adenine + alpha-D-Ribose 1-phosphate (R01561, EC 2.4.2.1). Catalysed by purine-nucleoside phosphorylase: punA_1, punA_2.
  AMP <=> Adenine. AMP + Diphosphate <=> Adenine + 5-Phospho-alpha-D-ribose 1-diphosphate (R00190, EC 2.4.2.7). Catalysed by adenine phosphoribosyltransferase: apt (MFFC18_07590).
  P1,P4-Bis(5'-adenosyl)tetraphosphate <=> ATP. P1,P4-Bis(5'-adenosyl)tetraphosphate + H2O <=> ATP + AMP (R00184, EC 3.6.1.17). Catalysed by bis(5'-nucleosidyl)-tetraphosphatase: MFFC18_49080.
  ATP <=> 3',5'-Cyclic AMP. ATP <=> 3',5'-Cyclic AMP + Diphosphate (R00089, EC 4.6.1.1). Catalysed by adenylate cyclase: cyaA_1, cyaA_2; adenylate cyclase, class 2: MFFC18_39790.
  dATP <=> dADP. dATP + Pyruvate <=> dADP + Phosphoenolpyruvate (R01138, EC 2.7.1.40). Catalysed by pyruvate kinase: pyk.
  dADP <=> dAMP. ATP + dAMP <=> ADP + dADP (R01547, EC 2.7.4.3). Catalysed by adenylate kinase: adk_1, adk_2.
  dAMP <=> Deoxyadenosine. dAMP + H2O <=> Deoxyadenosine + Orthophosphate (R02088, EC 3.1.3.5). Catalysed by 5'/3'-nucleotidase: surE_1, surE_2.
  Deoxyadenosine <=> Adenine. Deoxyadenosine + Orthophosphate <=> Adenine + 2-Deoxy-D-ribose 1-phosphate (R02557, EC 2.4.2.1). Catalysed by purine-nucleoside phosphorylase: punA_1, punA_2.
  Cob(I)yrinate a,c diamide <=> Adenosyl cobyrinate a,c diamide. Cob(I)yrinate a,c diamide + ATP <=> Adenosyl cobyrinate a,c diamide + Triphosphate (R05220, EC 2.5.1.17). Catalysed by cob(I)alamin adenosyltransferase: yvqK.
  1-(5'-Phosphoribosyl)-5-amino-4-imidazolecarboxamide <=> 5-Amino-4-imidazolecarboxyamide. 1-(5'-Phosphoribosyl)-5-amino-4-imidazolecarboxamide + Diphosphate <=> 5-Amino-4-imidazolecarboxyamide + 5-Phospho-alpha-D-ribose 1-diphosphate (R04378, EC 2.4.2.7). Catalysed by adenine phosphoribosyltransferase: apt.
  Hypoxanthine <=> Adenine. Adenine + H2O <=> Hypoxanthine + Ammonia (R01244, EC 3.5.4.2). Catalysed by adenine deaminase: adeC (MFFC18_06120).
  Hypoxanthine <=> Deoxyinosine. Deoxyinosine + Orthophosphate <=> Hypoxanthine + 2-Deoxy-D-ribose 1-phosphate (R02748, EC 2.4.2.1). Catalysed by purine-nucleoside phosphorylase: punA_1, punA_2.
  IMP <=> Hypoxanthine. IMP + Diphosphate <=> Hypoxanthine + 5-Phospho-alpha-D-ribose 1-diphosphate (R01132, EC 2.4.2.8). Catalysed by hypoxanthine phosphoribosyltransferase: hpt.
  Dimethylallyl diphosphate <=> tRNA containing 6-isopentenyladenosine. Dimethylallyl diphosphate + tRNA adenine <=> Diphosphate + tRNA containing 6-isopentenyladenosine (R01122, EC 2.5.1.75). Catalysed by tRNA dimethylallyltransferase: miaA (MFFC18_14390).
  3-Methyl-2-oxobutanoic acid <=> [Dihydrolipoyllysine-residue (2-methylpropanoyl)transferase] S-(2-methylpropanoyl)dihydrolipoyllysine. 3-Methyl-2-oxobutanoic acid + Enzyme N6-(lipoyl)lysine <=> [Dihydrolipoyllysine-residue (2-methylpropanoyl)transferase] S-(2-methylpropanoyl)dihydrolipoyllysine + CO2 (R01701, EC 1.2.4.4). Catalysed by 2-oxoisovalerate dehydrogenase E1 component: bfmBAB.
  2-Oxobutanoate <=> 2-(alpha-Hydroxypropyl)thiamine diphosphate. 2-Oxobutanoate + Thiamin diphosphate <=> 2-(alpha-Hydroxypropyl)thiamine diphosphate + CO2 (R10996, EC 1.2.4.4). Catalysed by 2-oxoisovalerate dehydrogenase E1 component: bfmBAB.
  2-(alpha-Hydroxypropyl)thiamine diphosphate <=> Enzyme N6-(S-propyldihydrolipoyl)lysine. 2-(alpha-Hydroxypropyl)thiamine diphosphate + Enzyme N6-(lipoyl)lysine <=> Enzyme N6-(S-propyldihydrolipoyl)lysine + Thiamin diphosphate (R10997, EC 1.2.4.4). Catalysed by 2-oxoisovalerate dehydrogenase E1 component: bfmBAB.
  (S)-3-Methyl-2-oxopentanoic acid <=> [Dihydrolipoyllysine-residue (2-methylpropanoyl)transferase] S-(2-methylbutanoyl)dihydrolipoyllysine. (S)-3-Methyl-2-oxopentanoic acid + Enzyme N6-(lipoyl)lysine <=> [Dihydrolipoyllysine-residue (2-methylpropanoyl)transferase] S-(2-methylbutanoyl)dihydrolipoyllysine + CO2 (R04225, EC 1.2.4.4). Catalysed by 2-oxoisovalerate dehydrogenase E1 component: bfmBAB.
  alpha-D-Glucose <=> D-Fructose (R00878, EC 5.3.1.5). Catalysed by xylose isomerase: xylA (MFFC18_34170).
  D-Fructose <=> D-Fructose 6-phosphate. ATP + D-Fructose <=> ADP + D-Fructose 6-phosphate (R00760, EC 2.7.1.4). Catalysed by fructokinase: kdgK_2 (MFFC18_25470), kdgK_3 (MFFC18_51390).
  D-Fructose 1-phosphate <=> Glycerone phosphate. D-Fructose 1-phosphate <=> Glycerone phosphate + D-Glyceraldehyde (R02568, EC 4.1.2.13). Catalysed by fructose-bisphosphate aldolase, class II: fbaA.
  D-Fructose <=> D-Fructose 1-phosphate. Protein N(pi)-phospho-L-histidine + D-Fructose <=> Protein histidine + D-Fructose 1-phosphate (R03232, EC 2.7.1.202). Catalysed by fructose PTS system EIIBC or EIIC component: fruA_2 (MFFC18_37550).
  alpha-D-Glucose <=> beta-D-Glucose (R01602, EC 5.1.3.3). Catalysed by aldose 1-epimerase: mro_1, mro_2.
  beta-D-Glucose <=> beta-D-Glucose 6-phosphate. ATP + beta-D-Glucose <=> ADP + beta-D-Glucose 6-phosphate (R01600, EC 2.7.1.2). Catalysed by glucokinase: glcK_1, glcK_2.
  CTP <=> CMP. CTP + H2O <=> CMP + Diphosphate (R00515, EC 3.6.1.-). Catalysed by nucleoside triphosphate pyrophosphatase: yhdE (MFFC18_10230).
  CMP <=> Cytidine. CMP + H2O <=> Cytidine + Orthophosphate (R00511, EC 3.1.3.5). Catalysed by 5'/3'-nucleotidase: surE_1, surE_2.
  Cytidine <=> Uridine. Cytidine + H2O <=> Uridine + Ammonia (R01878, EC 3.5.4.5). Catalysed by cytidine deaminase: cdd (MFFC18_27020).
  Cytidine <=> Cytosine. Cytidine + Orthophosphate <=> Cytosine + alpha-D-Ribose 1-phosphate (R02296, EC 2.4.2.2). Catalysed by pyrimidine-nucleoside phosphorylase: pdp.
  CMP <=> Cytidine. ATP + Cytidine <=> ADP + CMP (R00513, EC 2.7.1.48). Catalysed by uridine kinase: udk (MFFC18_17120).
  CMP <=> Cytidine. UTP + Cytidine <=> UDP + CMP (R00516). Catalysed by uridine kinase: udk.
  CMP <=> Cytidine. GTP + Cytidine <=> GDP + CMP (R00517, EC 2.7.1.48). Catalysed by uridine kinase: udk.
  CMP <=> Cytidine. dATP + Cytidine <=> dADP + CMP (R01548). Catalysed by uridine kinase: udk.
  CMP <=> Cytidine. dGTP + Cytidine <=> dGDP + CMP (R02091). Catalysed by uridine kinase: udk.
  CMP <=> Cytidine. dCTP + Cytidine <=> dCDP + CMP (R02371). Catalysed by uridine kinase: udk.
  CMP <=> Cytidine. dUTP + Cytidine <=> dUDP + CMP (R02372). Catalysed by uridine kinase: udk.
  CDP <=> CMP. ATP + CMP <=> ADP + CDP (R00512, EC 2.7.4.14, 2.7.4.25). Catalysed by CMP/dCMP kinase: cmk (MFFC18_11660); UMP-CMP kinase: adk_3.
  dCTP <=> dUTP. dCTP + H2O <=> dUTP + Ammonia (R02325, EC 3.5.4.13). Catalysed by dCTP deaminase: dcd (MFFC18_34490).
  dUDP <=> dUMP. ATP + dUMP <=> ADP + dUDP (R02098, EC 2.7.4.9). Catalysed by dTMP kinase: tmk.
  L-Serine <=> Dehydroalanine. L-Serine <=> Dehydroalanine + H2O (R00590, EC 4.3.1.17). Catalysed by L-serine dehydratase: sdhA, tdcG.
  L-Serine <=> 5,10-Methylenetetrahydromethanopterin. L-Serine + 5,6,7,8-Tetrahydromethanopterin <=> 5,10-Methylenetetrahydromethanopterin + Glycine + H2O (R09099, EC 2.1.2.1). Catalysed by glycine hydroxymethyltransferase: glyA.
  Chitobiose <=> N-Acetyl-D-glucosamine. Chitobiose + H2O <=> 2 N-Acetyl-D-glucosamine (R00022, EC 3.2.1.52). Catalysed by hexosaminidase: exo_I.
  Uroporphyrinogen I <=> Coproporphyrinogen I. Uroporphyrinogen I <=> Coproporphyrinogen I + 4 CO2 (R04972, EC 4.1.1.37). Catalysed by uroporphyrinogen decarboxylase: hemE.
  Protoporphyrin <=> Magnesium protoporphyrin. ATP + Protoporphyrin + Magnesium cation + H2O <=> ADP + Orthophosphate + Magnesium protoporphyrin + 2 H+ (R03877, EC 6.6.1.1). Catalysed by magnesium chelatase subunit I: MFFC18_22690.
  Heme <=> Heme O. Heme + H2O + trans,trans-Farnesyl diphosphate <=> Heme O + Diphosphate (R07411, EC 2.5.1.141). Catalysed by heme o synthase: ctaB1 (MFFC18_49830).
  Heme O <=> Heme A. Heme O + H2O + 2 Acceptor <=> Heme A + 2 Reduced acceptor (R07412, EC 1.17.99.9). Catalysed by heme a synthase: ctaA (MFFC18_49820).
  Hydroxyproline <=> L-1-Pyrroline-3-hydroxy-5-carboxylate. Hydroxyproline + NAD+ <=> L-1-Pyrroline-3-hydroxy-5-carboxylate + NADH + H+ (R03291, EC 1.5.1.2). Catalysed by pyrroline-5-carboxylate reductase: proC.
  Hydroxyproline <=> L-1-Pyrroline-3-hydroxy-5-carboxylate. Hydroxyproline + NADP+ <=> L-1-Pyrroline-3-hydroxy-5-carboxylate + NADPH + H+ (R03293, EC 1.5.1.2). Catalysed by pyrroline-5-carboxylate reductase: proC.
  alpha-D-Ribose 1-phosphate <=> D-Ribose 5-phosphate (R01057, EC 5.4.2.2). Catalysed by phosphoglucomutase: pgcA.
  UMP <=> UTP. UTP + H2O <=> UMP + Diphosphate (R00662, EC 3.6.1.-). Catalysed by nucleoside triphosphate pyrophosphatase: yhdE.
  UMP <=> Uridine. UMP + H2O <=> Uridine + Orthophosphate (R00963, EC 3.1.3.5). Catalysed by 5'/3'-nucleotidase: surE_1, surE_2.
  UMP <=> Uracil. UMP + Diphosphate <=> Uracil + 5-Phospho-alpha-D-ribose 1-diphosphate (R00966, EC 2.4.2.9). Catalysed by uracil phosphoribosyltransferase: upp (MFFC18_21790).
  UMP <=> Uridine. UTP + Uridine <=> UDP + UMP (R00967). Catalysed by uridine kinase: udk.
  UMP <=> Uridine. GTP + Uridine <=> GDP + UMP (R00968, EC 2.7.1.48). Catalysed by uridine kinase: udk.
  UMP <=> Uridine. ITP + Uridine <=> IDP + UMP (R00970). Catalysed by uridine kinase: udk.
  UMP <=> Uridine. dGTP + Uridine <=> dGDP + UMP (R01880). Catalysed by uridine kinase: udk.
  UMP <=> Uridine. dTTP + Uridine <=> dTDP + UMP (R02097). Catalysed by uridine kinase: udk.
  UMP <=> Uridine. dCTP + Uridine <=> dCDP + UMP (R02327). Catalysed by uridine kinase: udk.
  UMP <=> Uridine. dUTP + Uridine <=> dUDP + UMP (R02332). Catalysed by uridine kinase: udk.
  Thiamin diphosphate <=> Thiamin monophosphate. Thiamin diphosphate + H2O <=> Thiamin monophosphate + Orthophosphate (R00615, EC 3.6.1.-). Catalysed by ribosome biogenesis GTPase / thiamine phosphate phosphatase: rsgA_1, rsgA_2.
  Thiamin diphosphate <=> Thiamin triphosphate. Thiamin diphosphate + ADP <=> Thiamin triphosphate + AMP (R11319, EC 2.7.4.3). Catalysed by adenylate kinase: adk_1, adk_2.
  Inositol 1-phosphate <=> myo-Inositol. Inositol 1-phosphate + H2O <=> myo-Inositol + Orthophosphate (R01185, EC 3.1.3.25). Catalysed by myo-inositol-1(or 4)-monophosphatase: suhB_1, suhB_2, suhB_3.
  myo-Inositol <=> 2,4,6/3,5-Pentahydroxycyclohexanone. myo-Inositol + NAD+ <=> 2,4,6/3,5-Pentahydroxycyclohexanone + NADH + H+ (R01183, EC 1.1.1.18). Catalysed by myo-inositol 2-dehydrogenase / D-chiro-inositol 1-dehydrogenase: ligC_1 (MFFC18_16630).
  D-Tagaturonate <=> D-Fructuronate (R11624, EC 5.1.2.7). Catalysed by tagaturonate epimerase: MFFC18_11550.
  Triacylated phosphatidyl-myo-inositol monomannoside <=> Triacylated phosphatidyl-myo-inositol dimannoside. GDP-D-mannose + Triacylated phosphatidyl-myo-inositol monomannoside <=> GDP + Triacylated phosphatidyl-myo-inositol dimannoside (R12041, EC 2.4.1.346). Catalysed by phosphatidyl-myo-inositol dimannoside synthase: pimB_3 (MFFC18_29150).
  Phosphatidyl-myo-inositol monomannoside <=> Phosphatidyl-myo-inositol dimannoside. GDP-D-mannose + Phosphatidyl-myo-inositol monomannoside <=> GDP + Phosphatidyl-myo-inositol dimannoside (R12040, EC 2.4.1.346). Catalysed by phosphatidyl-myo-inositol dimannoside synthase: pimB_3.
  2-Polyprenyl-6-methoxy-1,4-benzoquinone <=> 2-Polyprenyl-3-methyl-6-methoxy-1,4-benzoquinone. 2-Polyprenyl-6-methoxy-1,4-benzoquinone + S-Adenosyl-L-methionine <=> 2-Polyprenyl-3-methyl-6-methoxy-1,4-benzoquinone + S-Adenosyl-L-homocysteine (R08774). Catalysed by demethylmenaquinone methyltransferase / 2-methoxy-6-polyprenyl-1,4-benzoquinol methylase: ubiE_1.
  Links Ubiquinol and Ubiquinone. 2 Ubiquinol + Oxygen + 4 H+ <=> 2 Ubiquinone + 2 H2O + 4 H+ (R11325, EC 7.1.1.7). Catalysed by cytochrome bd ubiquinol oxidase subunit I: cydA (MFFC18_36270); cytochrome bd ubiquinol oxidase subunit II: cydB (MFFC18_36260).
  meso-2,6-Diaminoheptanedioate <=> UDP-N-acetylmuramoyl-L-alanyl-gamma-D-glutamyl-meso-2,6-diaminopimelate. ATP + UDP-N-acetylmuramoyl-L-alanyl-D-glutamate + meso-2,6-Diaminoheptanedioate <=> ADP + Orthophosphate + UDP-N-acetylmuramoyl-L-alanyl-gamma-D-glutamyl-meso-2,6-diaminopimelate (R02788, EC 6.3.2.13). Catalysed by UDP-N-acetylmuramoyl-L-alanyl-D-glutamate--2,6-diaminopimelate ligase: murE (MFFC18_24180).
  Sucrose <=> D-Fructose. Sucrose + Amylose <=> D-Fructose + Amylose (R01823, EC 2.4.1.4). Catalysed by amylosucrase: ams (MFFC18_51410).
  Cellulose <=> Cellodextrin. Cellulose + H2O <=> Cellulose + Cellodextrin (R11307, EC 3.2.1.4). Catalysed by endoglucanase: celZ (MFFC18_09140), celH (MFFC18_36110).
  Cellodextrin <=> Cellobiose (R11308, EC 3.2.1.4). Catalysed by endoglucanase: celZ, celH.
  D-Glucuronolactone <=> D-Glucarate. D-Glucuronolactone + NAD+ + 2 H2O <=> D-Glucarate + NADH + H+ (R02957, EC 1.2.1.3). Catalysed by aldehyde dehydrogenase (NAD+): aldA.
  L-Xylulose <=> L-Xylulose 1-phosphate. ATP + L-Xylulose <=> ADP + L-Xylulose 1-phosphate (R01902, EC 2.7.1.5). Catalysed by rhamnulokinase: rhaB (MFFC18_27680).
  O-Succinyl-L-homoserine <=> 2-Oxobutanoate. O-Succinyl-L-homoserine + H2O <=> 2-Oxobutanoate + Succinate + Ammonia (R00999, EC 2.5.1.48). Catalysed by cystathionine gamma-synthase: mdeA_2.
  O-Succinyl-L-homoserine <=> L-Homocysteine. O-Succinyl-L-homoserine + Hydrogen sulfide <=> L-Homocysteine + Succinate (R01288, EC 2.5.1.48). Catalysed by cystathionine gamma-synthase: mdeA_2.
  Indole-3-acetaldehyde <=> Indole-3-acetate. Indole-3-acetaldehyde + NAD+ + H2O <=> Indole-3-acetate + NADH + H+ (R02678, EC 1.2.1.3). Catalysed by aldehyde dehydrogenase (NAD+): aldA.
  3-Indoleacetonitrile <=> Indole-3-acetate. 3-Indoleacetonitrile + 2 H2O <=> Indole-3-acetate + Ammonia (R03093, EC 3.5.5.1). Catalysed by nitrilase: nitA.
  3,4-Dihydroxyphenylacetaldehyde <=> 3,4-Dihydroxyphenylacetate. 3,4-Dihydroxyphenylacetaldehyde + NAD+ + H2O <=> 3,4-Dihydroxyphenylacetate + NADH + H+ (R03300, EC 1.2.1.39). Catalysed by phenylacetaldehyde dehydrogenase: feaB.
  L-Formylkynurenine <=> Formylanthranilate. L-Formylkynurenine + H2O <=> Formylanthranilate + L-Alanine (R03936, EC 3.7.1.3). Catalysed by kynureninase: kynU.
  Anthranilate <=> L-Kynurenine. L-Kynurenine + H2O <=> Anthranilate + L-Alanine (R00987, EC 3.7.1.3). Catalysed by kynureninase: kynU.
  3-Hydroxyanthranilate <=> Cinnavalininate. 2 3-Hydroxyanthranilate + 4 Oxygen <=> Cinnavalininate + 2 Superoxide + 2 Hydrogen peroxide + 2 H+ (R02670, EC 1.11.1.21). Catalysed by catalase-peroxidase: katG_1, katG_2.
  Nicotinate D-ribonucleotide <=> Nicotinate D-ribonucleoside. Nicotinate D-ribonucleotide + H2O <=> Nicotinate D-ribonucleoside + Orthophosphate (R03346, EC 3.1.3.5). Catalysed by 5'/3'-nucleotidase: surE_1, surE_2.
  Nicotinate D-ribonucleoside <=> Nicotinate. Nicotinate D-ribonucleoside + Orthophosphate <=> Nicotinate + alpha-D-Ribose 1-phosphate + H+ (R02295, EC 2.4.2.1). Catalysed by purine-nucleoside phosphorylase: punA_1, punA_2.
  NAD+ <=> NADP+. ATP + NAD+ <=> ADP + NADP+ (R00104, EC 2.7.1.23). Catalysed by NAD+ kinase: ppnK (MFFC18_35500).
  NAD+ <=> NADP+. NADPH + NAD+ <=> NADP+ + NADH (R00112, EC 1.6.1.1). Catalysed by NAD(P) transhydrogenase: sthA_1 (MFFC18_32610), sthA_2 (MFFC18_36150).
  NAD+ <=> Nicotinamide. NAD+ + Histone N6-acetyl-L-lysine + H2O <=> Nicotinamide + Histone-L-lysine + O-Acetyl-ADP-ribose + H+ (R10633, EC 2.3.1.286). Catalysed by NAD-dependent protein deacetylase/lipoamidase: cobB_1 (MFFC18_41130).
  NAD+ <=> Nicotinamide. NAD+ + Protein N6-acetyl-L-lysine + H2O <=> Nicotinamide + Protein lysine + O-Acetyl-ADP-ribose + H+ (R10634, EC 2.3.1.286). Catalysed by NAD-dependent protein deacetylase/lipoamidase: cobB_1.
  dGDP <=> dGTP. dGTP + Pyruvate <=> dGDP + Phosphoenolpyruvate (R01858, EC 2.7.1.40). Catalysed by pyruvate kinase: pyk.
  dGDP <=> dGMP. ATP + dGMP <=> ADP + dGDP (R02090, EC 2.7.4.8). Catalysed by guanylate kinase: gmk.
  dCDP <=> dCMP. ATP + dCMP <=> ADP + dCDP (R01665, EC 2.7.4.14, 2.7.4.25). Catalysed by CMP/dCMP kinase: cmk; UMP-CMP kinase: adk_3.
  Links Enzyme N6-(lipoyl)lysine + 4-Methyl-2-oxopentanoate and [Dihydrolipoyllysine-residue (2-methylpropanoyl)transferase] S-(3-methylbutanoyl)dihydrolipoyllysine. 4-Methyl-2-oxopentanoate + Enzyme N6-(lipoyl)lysine <=> [Dihydrolipoyllysine-residue (2-methylpropanoyl)transferase] S-(3-methylbutanoyl)dihydrolipoyllysine + CO2 (R01702, EC 1.2.4.4). Catalysed by 2-oxoisovalerate dehydrogenase E1 component: bfmBAB.
  GDP-D-mannuronate <=> (beta-D-Mannuronate)n. GDP-D-mannuronate + (beta-D-Mannuronate)n <=> (beta-D-Mannuronate)n + GDP (R08692, EC 2.4.1.33). Catalysed by mannuronan synthase: MFFC18_28840.
  Formylmethanofuran <=> Formate. Formylmethanofuran + H2O <=> Formate + Methanofuran (R08060, EC 1.2.7.12). Catalysed by formylmethanofuran dehydrogenase subunit A: fhcA; formylmethanofuran dehydrogenase subunit B: MFFC18_40370; formylmethanofuran dehydrogenase subunit C: fhcC.
  Formate <=> CO2. Formate + NAD+ <=> H+ + CO2 + NADH (R00519, EC 1.17.1.9). Catalysed by formate dehydrogenase beta subunit: nqo1 (MFFC18_30690).
  5,10-Methenyltetrahydromethanopterin <=> 5,10-Methylenetetrahydromethanopterin. 5,10-Methylenetetrahydromethanopterin + NADP+ <=> 5,10-Methenyltetrahydromethanopterin + NADPH (R08059, EC 1.5.1.-). Catalysed by methylenetetrahydrofolate/methylenetetrahydromethanopterin dehydrogenase (NADP+): mtdA.
  Indole <=> L-Tryptophan. L-Serine + Indole <=> L-Tryptophan + H2O (R00674, EC 4.2.1.20). Catalysed by tryptophan synthase alpha chain: trpA; tryptophan synthase beta chain: trpB.
  Pyridoxal phosphate <=> Pyridoxamine phosphate. Pyridoxamine phosphate + H2O + Oxygen <=> Pyridoxal phosphate + Ammonia + Hydrogen peroxide (R00277, EC 1.4.3.5). Catalysed by pyridoxamine 5'-phosphate oxidase: pdxH.
  D-Gluconic acid <=> D-Glucono-1,5-lactone. D-Glucono-1,5-lactone + H2O <=> D-Gluconic acid (R01519, EC 3.1.1.17). Catalysed by gluconolactonase: gnl.
  D-Glucono-1,5-lactone <=> D-Glucose. D-Glucose + Ubiquinone <=> D-Glucono-1,5-lactone + Ubiquinol (R06620, EC 1.1.5.2). Catalysed by quinoprotein glucose dehydrogenase: gdhB_3 (MFFC18_25380).
  D-Gluconic acid <=> 6-Phospho-D-gluconate. ATP + D-Gluconic acid <=> ADP + 6-Phospho-D-gluconate (R01737, EC 2.7.1.12). Catalysed by gluconokinase: gntK (MFFC18_01550).
  O-Phospho-L-serine <=> L-Cysteine. O-Phospho-L-serine + Hydrogen sulfide <=> L-Cysteine + Orthophosphate (R07274, EC 2.5.1.47). Catalysed by cysteine synthase: cysK1_1, cysK1_2.
  Thymine <=> Thymidine. Thymidine + Orthophosphate <=> Thymine + 2-Deoxy-D-ribose 1-phosphate (R01570, EC 2.4.2.2). Catalysed by pyrimidine-nucleoside phosphorylase: pdp.
  Thymidine <=> dTMP. ATP + Thymidine <=> ADP + dTMP (R01567, EC 2.7.1.21). Catalysed by thymidine kinase: tdk (MFFC18_11420).
  dTTP <=> dTMP. dTTP + H2O <=> dTMP + Diphosphate (R11323, EC 3.6.1.-). Catalysed by nucleoside triphosphate pyrophosphatase: yhdE.
  Thymidine <=> dTMP. dTMP + H2O <=> Thymidine + Orthophosphate (R01569, EC 3.1.3.5). Catalysed by 5'/3'-nucleotidase: surE_1, surE_2.
  7,8-Diaminononanoate <=> 8-Amino-7-(carboxyamino)nonanoate. 7,8-Diaminononanoate + CO2 <=> 8-Amino-7-(carboxyamino)nonanoate (R12933, EC 6.3.3.3). Catalysed by dethiobiotin synthetase: bioD1.
  3-Hydroxypimeloyl-CoA <=> 3-Oxopimeloyl-CoA. 3-Hydroxypimeloyl-CoA + NAD+ <=> 3-Oxopimeloyl-CoA + NADH + H+ (R05305, EC 1.1.1.35). Catalysed by 3-hydroxyacyl-CoA dehydrogenase / enoyl-CoA hydratase / 3-hydroxybutyryl-CoA epimerase: fadB_1.
  Biotin <=> Biotinyl-5'-AMP. ATP + Biotin <=> Diphosphate + Biotinyl-5'-AMP (R01074, EC 6.3.4.15). Catalysed by BirA family transcriptional regulator, biotin operon repressor / biotin---[acetyl-CoA-carboxylase] ligase: birA (MFFC18_37230).
  Biotinyl-5'-AMP <=> Holo-[carboxylase]. Biotinyl-5'-AMP + Apo-[carboxylase] <=> AMP + Holo-[carboxylase] (R05145, EC 6.3.4.15). Catalysed by BirA family transcriptional regulator, biotin operon repressor / biotin---[acetyl-CoA-carboxylase] ligase: birA.
  Allantoate <=> (S)-Ureidoglycine. Allantoate + H2O <=> (S)-Ureidoglycine + Ammonia + CO2 (R02423, EC 3.5.3.9). Catalysed by allantoate deiminase: hyuC (MFFC18_06160).
  (S)-Ureidoglycine <=> (S)-Ureidoglycolate. (S)-Ureidoglycine + H2O <=> (S)-Ureidoglycolate + Ammonia (R05554, EC 3.5.3.26). Catalysed by (S)-ureidoglycine aminohydrolase: MFFC18_06170.
  HCO3- <=> CO2. HCO3- + H+ <=> CO2 + H2O (R10092, EC 4.2.1.1). Catalysed by carbonic anhydrase: can (MFFC18_09050), cynT (MFFC18_33770).
  Maltose <=> D-Glucose. Amylose + n D-Glucose <=> n Maltose (R05196, EC 2.4.1.25). Catalysed by 4-alpha-glucanotransferase: amyA.
  Tetrahydrobiopterin <=> 4a-Hydroxytetrahydrobiopterin. L-Phenylalanine + Tetrahydrobiopterin + Oxygen <=> L-Tyrosine + 4a-Hydroxytetrahydrobiopterin (R07211, EC 1.14.16.1). Catalysed by phenylalanine-4-hydroxylase: phhA.
  4a-Hydroxytetrahydrobiopterin <=> Dihydrobiopterin. 4a-Hydroxytetrahydrobiopterin <=> Dihydrobiopterin + H2O (R04734, EC 4.2.1.96). Catalysed by 4a-hydroxytetrahydrobiopterin dehydratase: MFFC18_10470.
  Tetrahydrobiopterin <=> 7,8-Dihydrobiopterin. Tetrahydrobiopterin + NADP+ <=> 7,8-Dihydrobiopterin + NADPH + H+ (R11765, EC 1.5.1.3). Catalysed by dihydrofolate reductase: dfrA.
  O-Acetyl-L-serine <=> S-Sulfo-L-cysteine. O-Acetyl-L-serine + Thiosulfate <=> S-Sulfo-L-cysteine + Acetate (R03132, EC 2.5.1.144). Catalysed by S-sulfo-L-cysteine synthase (O-acetyl-L-serine-dependent): cysM (MFFC18_48310).
  Naringenin 7-O-beta-D-glucoside <=> Naringin. Naringin + H2O <=> Naringenin 7-O-beta-D-glucoside + beta-L-Rhamnose (R13064, EC 3.2.1.40). Catalysed by alpha-L-rhamnosidase: MFFC18_27720, MFFC18_27890.
  Galactosylceramide <=> GM4. Galactosylceramide + N-Acetylneuraminate <=> GM4 + H2O (R04018, EC 3.2.1.18). Catalysed by sialidase-1: nedA (MFFC18_34900).
  Galactosylceramide <=> Sulfatide. Sulfatide + H2O <=> Galactosylceramide + Sulfate (R04856, EC 3.1.6.1, 3.1.6.8). Catalysed by arylsulfatase: betC_7 (MFFC18_33090), atsA_29 (MFFC18_47990), betC_9 (MFFC18_48100); arylsulfatase A: atsA_29 (MFFC18_47990), atsA_1 (MFFC18_00730), atsA_5 (MFFC18_20660), atsA_7 (MFFC18_26110), atsA_20 (MFFC18_40230), atsA_21 (MFFC18_41700), atsA_23 (MFFC18_42380), atsA_35 (MFFC18_50940).
  Reduced FMN <=> Prenylated FMNH2. Dimethylallyl phosphate + Reduced FMN <=> Prenylated FMNH2 + Orthophosphate (R11225, EC 2.5.1.129). Catalysed by flavin prenyltransferase: MFFC18_03380.
  5,6,7,8-Tetrahydromethanopterin + Formaldehyde <=> 5,10-Methylenetetrahydromethanopterin. 5,6,7,8-Tetrahydromethanopterin + Formaldehyde <=> 5,10-Methylenetetrahydromethanopterin + H2O (R08058, EC 4.2.1.147). Catalysed by 5,6,7,8-tetrahydromethanopterin hydro-lyase: fae_1 (MFFC18_24490), fae_2 (MFFC18_35380).
  Molybdoenzyme molybdenum cofactor <=> Guanylyl molybdenum cofactor. Molybdoenzyme molybdenum cofactor + GTP <=> Guanylyl molybdenum cofactor + Diphosphate (R11581, EC 2.7.7.77). Catalysed by molybdenum cofactor guanylyltransferase: MFFC18_15660.
  5-Oxoproline <=> L-Glutamate. ATP + 5-Oxoproline + 2 H2O <=> ADP + Orthophosphate + L-Glutamate (R00251, EC 3.5.2.9). Catalysed by 5-oxoprolinase (ATP-hydrolysing) subunit A: MFFC18_24680.
  Propanoate <=> Propanoyl-CoA. ATP + Propanoate + CoA <=> AMP + Diphosphate + Propanoyl-CoA (R00925, EC 6.2.1.1). Catalysed by acetyl-CoA synthetase: acsA, acs_2.
  Propanoate <=> Propanoyl phosphate. ATP + Propanoate <=> ADP + Propanoyl phosphate (R01353, EC 2.7.2.1). Catalysed by acetate kinase: ackA.
  D-Tagatose 6-phosphate <=> D-Tagatose 1,6-bisphosphate. D-Tagatose 6-phosphate + ATP <=> D-Tagatose 1,6-bisphosphate + ADP (R03236, EC 2.7.1.11). Catalysed by ATP-dependent phosphofructokinase / diphosphate-dependent phosphofructokinase: pfkA, pfp.
  myo-Inositol 4-phosphate <=> myo-Inositol. myo-Inositol 4-phosphate + H2O <=> myo-Inositol + Orthophosphate (R01186, EC 3.1.3.25). Catalysed by myo-inositol-1(or 4)-monophosphatase: suhB_1, suhB_2, suhB_3.
  Agmatine <=> N-Carbamoylputrescine. Agmatine + H2O <=> N-Carbamoylputrescine + Ammonia (R01416, EC 3.5.3.12). Catalysed by agmatine deiminase: aguA (MFFC18_41150).
  N-Carbamoylputrescine <=> Putrescine. N-Carbamoylputrescine + H2O <=> Putrescine + CO2 + Ammonia (R01152, EC 3.5.1.53). Catalysed by N-carbamoylputrescine amidase: MFFC18_45260.
  4-Aminobutyraldehyde <=> 4-Aminobutanoate. 4-Aminobutyraldehyde + NADP+ + H2O <=> 4-Aminobutanoate + NADPH + H+ (R01986, EC 1.2.1.3). Catalysed by aldehyde dehydrogenase (NAD+): aldA.
